Ubiquinone and other terpenoid-quinone biosynthesis in Escherichia coli DEC10A
Subsystem of AGORA2 Escherichia coli DEC10A, a genome-scale metabolic model of Escherichia coli DEC10A, version 2.01. It holds 28 reactions and 17 genes.

- 2-Octaprenyl-3-methyl-6-methoxy-1,4-benzoquinone + NADPH + O2 → H2O + NADP+ + 2-Octaprenyl-3-methyl-5-hydroxy-6-methoxy-1,4-benzoquinone in the cytosol. oxidoreductase (EC 1.14.13.-), encoded by 868180.3.811_16.peg.
- S-Adenosyl-L-methionine + 2-Octaprenyl-3-methyl-5-hydroxy-6-methoxy-1,4-benzoquinone ⇌ S-Adenosyl-L-homocysteine + Ubiquinone-8 in the cytosol. 3-demethylubiquinone-9 3-o-methyltransferase (EC 2.1.1.64), encoded by 868180.3.3102_11.peg or 868180.3.3102_11.peg.
- S-Adenosyl-L-homocysteine + Menaquinol 7 + NADP+ → 2-Demethylmenaquinone 7 + S-Adenosyl-L-methionine + NADPH in the cytosol. S-adenosylmethione,2-demthylmenaquinone methyltransferase (menaquinone 7), no gene assigned.
- 2-Demethylmenaquinone 7 + CO2 + NADH + Diphosphate → 1,4-Dihydroxy-2-naphthoate + all-trans-Heptaprenyl diphosphate + NAD+ in the cytosol. 1,4-dihydroxy-2-naphthoate polyprenyltransferase (EC 2.5.1.74), no gene assigned.
- 1,4-Dihydroxy-2-naphthoate + all-trans-Octaprenyl diphosphate → 2-Demethylmenaquinone 8 + CO2 + H+ + Diphosphate in the cytosol. 1,4-dihydroxy-2-naphthoate octaprenyltransferase, encoded by 868180.3.4659.peg.
- 2-Demethylmenaquinone 8 + S-Adenosyl-L-methionine ⇌ S-Adenosyl-L-homocysteine + H+ + Menaquinone 8 in the cytosol. S-adenosylmethione:2-demthylmenaquinone methyltransferase (menaquinone 8), encoded by 868180.3.4758.peg.
- 1,4-Dihydroxy-2-naphthoate + H+ + all-trans-Octaprenyl diphosphate → 2-Demethylmenaquinol 8 + CO2 + Diphosphate in the cytosol. 1,4-dihydroxy-2-naphthoate octaprenyltransferase (EC 2.5.1.74), no gene assigned.
- 2-Demethylmenaquinol 8 + S-Adenosyl-L-methionine → S-Adenosyl-L-homocysteine + H+ + Menaquinol 8 in the cytosol. S-adenosylmethione:2-demthylmenaquinole methyltransferase (menaquinone 8) (EC 2.1.1.163), no gene assigned.
- 2-Octaprenyl-3-methyl-5-hydroxy-6-methoxy-1,4-benzoquinol + S-Adenosyl-L-methionine → S-Adenosyl-L-homocysteine + H+ + Ubiquinol-8 in the cytosol. 3-Dimethylubiquinonol 3-methyltransferase (EC 2.1.1.64), no gene assigned.
- 2-Octaprenyl-6-hydroxyphenol + S-Adenosyl-L-methionine → 2-Octaprenyl-6-methoxyphenol + S-Adenosyl-L-homocysteine + H+ in the cytosol. 2-octaprenyl-6-hydroxyphenol methylase (EC 2.1.1.222, 2.1.1.64), encoded by 868180.3.3102_11.peg or 868180.3.3102_11.peg.
- 2-Octaprenyl-6-methoxyphenol + O2 → 2-Octaprenyl-6-methoxy-1,4-benzoquinone + H2O in the cytosol. 2-octaprenyl-6-methoxyphenol hydroxylase (EC 1.14.13.-), encoded by 868180.3.3864.peg.
- 2-Octaprenyl-6-methoxyphenol + 2 ATP + 3 H2O + NAD+ → 2-Octaprenyl-6-methoxy-1,4-benzoquinol + 2 ADP + 3 H+ + NADH + 2 phosphate in the cytosol. 2-octaprenyl-6-methoxyphenol hydroxylase (anaerobic) (EC 1.14.13.-), no gene assigned.
- 2-Octaprenyl-6-methoxy-1,4-benzoquinol + S-Adenosyl-L-methionine → 2-Octaprenyl-3-methyl-6-methoxy- 1,4-benzoquinol + S-Adenosyl-L-homocysteine + H+ in the cytosol. 2-Octaprenyl-6-methoxy-benzoquinol methylase (EC 2.1.1.201), no gene assigned.
- 2-Octaprenyl-3-methyl-6-methoxy- 1,4-benzoquinol + 2 ATP + 3 H2O + NAD+ → 2-Octaprenyl-3-methyl-5-hydroxy-6-methoxy-1,4-benzoquinol + 2 ADP + 3 H+ + NADH + 2 phosphate in the cytosol. 2-Octaprenyl-3-methyl-6-methoxy-1,4-benzoquinol hydroxylase (anaerobic) (EC 1.14.13.-), no gene assigned.
- chorismate → 4-hydroxybenzoate + Pyruvate in the cytosol. Chorismate pyruvate lyase (EC 4.1.3.40), encoded by 868180.3.5154_1.peg.
- 4-hydroxybenzoate + all-trans-Octaprenyl diphosphate → 3-Octaprenyl-4-hydroxybenzoate + Diphosphate in the cytosol. Hydroxybenzoate octaprenyltransferase (EC 2.5.1.39), encoded by 868180.3.5155_4.peg.
- 3-Octaprenyl-4-hydroxybenzoate + H+ → 2-Octaprenylphenol + CO2 in the cytosol. Octaprenyl-hydroxybenzoate decarboxylase (EC 4.1.1.-), encoded by 868180.3.4750_6.peg.
- 2-Octaprenylphenol + H+ + NADPH + O2 → 2-Octaprenyl-6-hydroxyphenol + H2O + NADP+ in the cytosol. R04987 (EC 1.14.13.-), encoded by 868180.3.3863.peg.
- 2-Octaprenylphenol + 2 ATP + 3 H2O + NAD+ → 2-Octaprenyl-6-hydroxyphenol + 2 ADP + 3 H+ + NADH + 2 phosphate in the cytosol. 2-Octaprenylphenol hydroxylase (anaerobic), no gene assigned.
- 2-Oxoglutarate + H+ + Isochorismate ⇌ 2-Succinyl-6-hydroxy-2,4-cyclohexadiene-1-carboxylate + CO2 + Pyruvate in the cytosol. 2 succinyl 6 hydroxy 2 4 cyclohexadiene 1 carboxylate synthase (EC 4.2.99.20, 2.2.1.9), no gene assigned.
- 2-Succinyl-6-hydroxy-2,4-cyclohexadiene-1-carboxylate → H2O + o-Succinylbenzoate in the cytosol. O-succinylbenzoate-CoA synthase (EC 4.2.1.-), encoded by 868180.3.3130.peg.
- ATP + CoA + o-Succinylbenzoate → AMP + Diphosphate + O-Succinylbenzoyl-CoA in the cytosol. o-succinylbenzoate-CoA ligase (EC 6.2.1.26), encoded by 868180.3.3129.peg.
- H+ + O-Succinylbenzoyl-CoA → 1,4-Dihydroxy-2-naphthoyl-CoA + H2O in the cytosol. 1,4-dihydroxy-2-naphthoyl-CoA synthase, encoded by BD17_RS15560.
- 1,4-Dihydroxy-2-naphthoyl-CoA + H2O → CoA + 1,4-Dihydroxy-2-naphthoate + H+ in the cytosol. 1,4-dihydroxy-2-naphthoyl-CoA hydrolase, encoded by 868180.3.2316.peg.
- O-Succinylbenzoyl-CoA → CoA + 1,4-Dihydroxy-2-naphthoate in the cytosol. naphthoate synthase (EC 4.1.3.36), encoded by 868180.3.3131.peg.
- chorismate ⇌ Isochorismate in the cytosol. isochorismate synthase (EC 5.4.99.6), encoded by 868180.3.3134.peg.
- 2-Oxoglutarate + H+ + Isochorismate → 2-Succinyl-5-enolpyruvyl-6-hydroxy-3-cyclohexene-1-carboxylate + CO2 in the cytosol. 2-succinyl-5-enolpyruvyl-6-hydroxy-3-cyclohexene-1-carboxylic-acid synthase (EC 2.2.1.9), encoded by 868180.3.3133.peg.
- 2-Succinyl-5-enolpyruvyl-6-hydroxy-3-cyclohexene-1-carboxylate → 2-Succinyl-6-hydroxy-2,4-cyclohexadiene-1-carboxylate + Pyruvate in the cytosol. 2-succinyl-6-hydroxy-2,4-cyclohexadiene-1-carboxylate synthase (EC 4.2.99.20), encoded by 868180.3.3132.peg.

Genes: 868180.3.811_16.peg, 868180.3.3864.peg, 868180.3.4758.peg, 868180.3.5154_1.peg, 868180.3.4659.peg, BD17_RS15560, 868180.3.3102_11.peg, 868180.3.5155_4.peg, 868180.3.3134.peg, 868180.3.2316.peg, 868180.3.3863.peg, 868180.3.3131.peg, 868180.3.4750_6.peg, 868180.3.3133.peg, 868180.3.3132.peg, 868180.3.3129.peg, 868180.3.3130.peg